One subsystem of Lactobacillus delbrueckii subsp. delbrueckii strain NBRC 3202 (Tjmoutinho/Lactobacillus), a genome-scale metabolic model of Lactobacillus delbrueckii subsp. delbrueckii: 6 reactions.
The model file names no subsystems; reactions are grouped by the subsystem or pathway that their identifiers have in BiGG, VMH, KEGG or MetaCyc, so a group may be only a fragment of its pathway.

1. all-trans-octaprenyl-diphosphate:4-hydroxybenzoate 3-octaprenyltransferase, EC 2.5.1.-, 2.5.1.39
   4-Hydroxybenzoate + Farnesylfarnesylgeraniol → PPi + H+ + 3-Octaprenyl-4-hydroxybenzoate  (cytosol)

2. 3-octaprenyl-4-hydroxybenzoate carboxy-lyase, EC 4.1.1.-
   H+ + 3-Octaprenyl-4-hydroxybenzoate → CO2 + 2-Octaprenylphenol  (cytosol)

3. rxn03397_c, EC 2.1.1.201
   S-Adenosyl-L-methionine + 2-Octaprenyl-6-methoxy-1,4-benzoquinone → S-Adenosyl-homocysteine + H+ + 2-Octaprenyl-3-methyl-6-methoxy-1,4-benzoquinone  (cytosol)

4. 2-Octaprenyl-3-methyl-6-methoxy-1,4-benzoquinone ,NADPH2:oxygen oxidoreductase, EC 1.14.13.-
   NADPH + O2 + H+ + 2-Octaprenyl-3-methyl-6-methoxy-1,4-benzoquinone → H2O + NADP + 2-Octaprenyl-3-methyl-5-hydroxy-6-methoxy-1,4-benzoquinone  (cytosol)

5. 3-demethylubiquinone-9 3-o-methyltransferase, EC 2.1.1.64
   S-Adenosyl-L-methionine + 2-Octaprenyl-3-methyl-5-hydroxy-6-methoxy-1,4-benzoquinone → S-Adenosyl-homocysteine + H+ + Ubiquinone-8  (cytosol)

6. S-adenosyl-L-methionine:3-(all-trans-octaprenyl)benzene-1,2-diol 2-O-methyltransferase, EC 2.1.1.222
   S-Adenosyl-L-methionine + 2-Octaprenyl-6-hydroxyphenol → S-Adenosyl-homocysteine + H+ + 2-Octaprenyl-6-methoxyphenol  (cytosol)

Subsystem: Ubiquinone and other terpenoid-quinone biosynthesis